A KEGG organism pathway
Organism: Leishmania panamensis (Eukaryotes > Protists > Euglenozoa > Kinetoplasts)
Derived from the reference map by orthology, which does not show that the pathway is active here.
Only part of this genome's gene assignments is listed here. (part 3 of 3)

## Further reactions
  L-Phenylalanine <=> Phenethylamine. L-Phenylalanine <=> Phenethylamine + CO2 (R00699, EC 4.1.1.28). Catalysed by aromatic-L-amino-acid/L-tryptophan decarboxylase: LPMP_302430.
  L-Phenylalanine <=> L-Tyrosine. Tetrahydrobiopterin + L-Phenylalanine + Oxygen <=> Dihydrobiopterin + L-Tyrosine + H2O (R01795, EC 1.14.16.1). Catalysed by phenylalanine-4-hydroxylase: PAH (LPMP_281370).
  GMP <=> GDP. GDP + H2O <=> GMP + Orthophosphate (R00328, EC 3.6.1.6). Catalysed by ectonucleoside triphosphate diphosphohydrolase 5/6: LPMP_150030.
  Guanosine 3'-diphosphate 5'-triphosphate <=> Guanosine 3',5'-bis(diphosphate). Guanosine 3'-diphosphate 5'-triphosphate + H2O <=> Guanosine 3',5'-bis(diphosphate) + Orthophosphate (R03409, EC 3.6.1.11). Catalysed by exopolyphosphatase: LPMP_010310.
  GTP <=> 3',5'-Cyclic GMP. GTP <=> 3',5'-Cyclic GMP + Diphosphate (R00434, EC 4.6.1.1). Catalysed by adenylate cyclase: LPMP_170090, LPMP_170110.
  3',5'-Cyclic GMP <=> GMP. 3',5'-Cyclic GMP + H2O <=> GMP (R01234, EC 3.1.4.17). Catalysed by 3',5'-cyclic-nucleotide phosphodiesterase: PDEA (LPMP_181090).
  Guanosine <=> Guanine. Guanosine + H2O <=> Guanine + D-Ribose (R01677, EC 3.2.2.1). Catalysed by purine nucleosidase: LPMP_292810.
  Guanine <=> GMP. GMP + Diphosphate <=> Guanine + 5-Phospho-alpha-D-ribose 1-diphosphate (R01229, EC 2.4.2.8). Catalysed by hypoxanthine phosphoribosyltransferase: HGPRT (LPMP_210960).
  Xanthosine <=> Xanthine. Xanthosine + H2O <=> Xanthine + D-Ribose (R02143, EC 3.2.2.1). Catalysed by purine nucleosidase: LPMP_292810.
  Xanthine <=> Xanthosine 5'-phosphate. Xanthosine 5'-phosphate + Diphosphate <=> Xanthine + 5-Phospho-alpha-D-ribose 1-diphosphate (R02142, EC 2.4.2.8). Catalysed by hypoxanthine phosphoribosyltransferase: HGPRT.
  Deoxyguanosine <=> dGMP. dGMP + H2O <=> Deoxyguanosine + Orthophosphate (R01968, EC 3.1.3.89). Catalysed by 5'-deoxynucleotidase: LPMP_343990.
  Dihydrofolate <=> Folate. Dihydrofolate + NAD+ <=> Folate + NADH + H+ (R02235, EC 1.5.1.3). Catalysed by dihydrofolate reductase / thymidylate synthase: DHFR-TS.
  Folate <=> Tetrahydrofolate. Tetrahydrofolate + 2 NAD+ <=> Folate + 2 NADH + 2 H+ (R00937, EC 1.5.1.3). Catalysed by dihydrofolate reductase / thymidylate synthase: DHFR-TS.
  Folate <=> Tetrahydrofolate. Tetrahydrofolate + 2 NADP+ <=> Folate + 2 NADPH + 2 H+ (R00940, EC 1.5.1.3). Catalysed by dihydrofolate reductase / thymidylate synthase: DHFR-TS.
  Dihydrofolate <=> Folate. Dihydrofolate + NADP+ <=> Folate + NADPH + H+ (R02236, EC 1.5.1.3). Catalysed by dihydrofolate reductase / thymidylate synthase: DHFR-TS.
  Thiosulfate <=> Sulfite. Thiosulfate + Cyanide ion <=> Sulfite + Thiocyanate (R01931, EC 2.8.1.1). Catalysed by thiosulfate/3-mercaptopyruvate sulfurtransferase: MST-1, MST-2.
  AMP <=> Adenosine. ATP + Adenosine <=> ADP + AMP (R00185, EC 2.7.1.20). Catalysed by adenosine kinase: LPMP_203310, LPMP_300940.
  Adenosine <=> Adenine. Adenosine + H2O <=> Adenine + D-Ribose (R01245, EC 3.2.2.1). Catalysed by purine nucleosidase: LPMP_292810.
  AMP <=> Adenine. AMP + Diphosphate <=> Adenine + 5-Phospho-alpha-D-ribose 1-diphosphate (R00190, EC 2.4.2.7). Catalysed by adenine phosphoribosyltransferase: APRT (LPMP_260140).
  ATP <=> 3',5'-Cyclic AMP. ATP <=> 3',5'-Cyclic AMP + Diphosphate (R00089, EC 4.6.1.1). Catalysed by adenylate cyclase: LPMP_170090, LPMP_170110.
  3',5'-Cyclic AMP <=> AMP. 3',5'-Cyclic AMP + H2O <=> AMP (R00191, EC 3.1.4.17, 3.1.4.53). Catalysed by 3',5'-cyclic-nucleotide phosphodiesterase: PDEA; cAMP-specific phosphodiesterase: LPMP_151440.
  dADP <=> dAMP. ATP + dAMP <=> ADP + dADP (R01547, EC 2.7.4.3). Catalysed by adenylate kinase: LPMP_252470.
  dAMP <=> Deoxyadenosine. dAMP + H2O <=> Deoxyadenosine + Orthophosphate (R02088, EC 3.1.3.89). Catalysed by 5'-deoxynucleotidase: LPMP_343990.
  Deoxyadenosine <=> Deoxyinosine. Deoxyadenosine + H2O <=> Deoxyinosine + Ammonia (R02556, EC 3.5.4.4). Catalysed by adenosine deaminase: AAH.
  1-(5'-Phosphoribosyl)-5-amino-4-imidazolecarboxamide <=> 5-Amino-4-imidazolecarboxyamide. 1-(5'-Phosphoribosyl)-5-amino-4-imidazolecarboxamide + Diphosphate <=> 5-Amino-4-imidazolecarboxyamide + 5-Phospho-alpha-D-ribose 1-diphosphate (R04378, EC 2.4.2.7). Catalysed by adenine phosphoribosyltransferase: APRT.
  Inosine <=> Hypoxanthine. Inosine + H2O <=> Hypoxanthine + D-Ribose (R01770, EC 3.2.2.1, 3.2.2.2). Catalysed by purine nucleosidase: LPMP_292810; inosine/uridine nucleosidase: NH (LPMP_181530).
  IMP <=> Hypoxanthine. IMP + Diphosphate <=> Hypoxanthine + 5-Phospho-alpha-D-ribose 1-diphosphate (R01132, EC 2.4.2.8). Catalysed by hypoxanthine phosphoribosyltransferase: HGPRT.
  D-Fructose <=> D-Fructose 6-phosphate. ATP + D-Fructose <=> ADP + D-Fructose 6-phosphate (R00760, EC 2.7.1.1). Catalysed by hexokinase: LPMP_210280.
  D-Fructose 1-phosphate <=> Glycerone phosphate. D-Fructose 1-phosphate <=> Glycerone phosphate + D-Glyceraldehyde (R02568, EC 4.1.2.13). Catalysed by fructose-bisphosphate aldolase, class I: ALD.
  alpha-D-Glucose <=> beta-D-Glucose (R01602, EC 5.1.3.3). Catalysed by aldose 1-epimerase: LPMP_230470.
  beta-D-Glucose <=> beta-D-Glucose 6-phosphate. ATP + beta-D-Glucose <=> ADP + beta-D-Glucose 6-phosphate (R01600, EC 2.7.1.1). Catalysed by hexokinase: LPMP_210280.
  Cytidine <=> Uridine. Cytidine + H2O <=> Uridine + Ammonia (R01878, EC 3.5.4.5). Catalysed by cytidine deaminase: LPMP_170320.
  Uridine <=> Uracil. Uridine + H2O <=> Uracil + D-Ribose (R01080, EC 3.2.2.3). Catalysed by inosine/uridine nucleosidase: NH.
  CDP <=> CMP. ATP + CMP <=> ADP + CDP (R00512, EC 2.7.4.14). Catalysed by UMP-CMP kinase 2, mitochondrial: LPMP_010090.
  dUDP <=> dUMP. ATP + dUMP <=> ADP + dUDP (R02098, EC 2.7.4.9). Catalysed by dTMP kinase: LPMP_100030.
  L-Serine <=> D-Serine (R00589, EC 5.1.1.18). Catalysed by serine racemase: LPMP_060700.
  L-Serine <=> L-Cysteine. L-Serine + Hydrogen sulfide <=> L-Cysteine + H2O (R00891, EC 4.2.1.22). Catalysed by cystathionine beta-synthase: CYSB.
  L-Serine <=> 5,10-Methylenetetrahydromethanopterin. L-Serine + 5,6,7,8-Tetrahydromethanopterin <=> 5,10-Methylenetetrahydromethanopterin + Glycine + H2O (R09099, EC 2.1.2.1). Catalysed by glycine hydroxymethyltransferase: SHMT-S, SHMT-L.
  D-Glycerate <=> 2-Hydroxy-3-oxopropanoate. D-Glycerate + NAD+ <=> 2-Hydroxy-3-oxopropanoate + NADH + H+ (R01745, EC 1.1.1.60). Catalysed by 2-hydroxy-3-oxopropionate reductase: LPMP_300180.
  D-Glycerate <=> 2-Hydroxy-3-oxopropanoate. D-Glycerate + NADP+ <=> 2-Hydroxy-3-oxopropanoate + NADPH + H+ (R01747, EC 1.1.1.60). Catalysed by 2-hydroxy-3-oxopropionate reductase: LPMP_300180.
  Hydroxyproline <=> L-1-Pyrroline-3-hydroxy-5-carboxylate. Hydroxyproline + NAD+ <=> L-1-Pyrroline-3-hydroxy-5-carboxylate + NADH + H+ (R03291, EC 1.5.1.2). Catalysed by pyrroline-5-carboxylate reductase: P5CR.
  Hydroxyproline <=> L-1-Pyrroline-3-hydroxy-5-carboxylate. Hydroxyproline + NADP+ <=> L-1-Pyrroline-3-hydroxy-5-carboxylate + NADPH + H+ (R03293, EC 1.5.1.2). Catalysed by pyrroline-5-carboxylate reductase: P5CR.
  UMP <=> Uracil. UMP + Diphosphate <=> Uracil + 5-Phospho-alpha-D-ribose 1-diphosphate (R00966, EC 2.4.2.9). Catalysed by uracil phosphoribosyltransferase: LPMP_201050.
  Thiamin diphosphate <=> Thiamin triphosphate. Thiamin diphosphate + ADP <=> Thiamin triphosphate + AMP (R11319, EC 2.7.4.3). Catalysed by adenylate kinase: LPMP_252470.
  1-Phosphatidyl-D-myo-inositol <=> 1-Phosphatidyl-1D-myo-inositol 3-phosphate. ATP + 1-Phosphatidyl-D-myo-inositol <=> ADP + 1-Phosphatidyl-1D-myo-inositol 3-phosphate (R03362, EC 2.7.1.137). Catalysed by phosphatidylinositol 3-kinase: LPMP_241990.
  Sucrose <=> D-Glucose + D-Fructose. Sucrose + H2O <=> D-Fructose + D-Glucose (R00801, EC 3.2.1.26). Catalysed by beta-fructofuranosidase: LPMP_272370.
  D-Glucuronolactone <=> D-Glucarate. D-Glucuronolactone + NAD+ + 2 H2O <=> D-Glucarate + NADH + H+ (R02957, EC 1.2.1.3). Catalysed by aldehyde dehydrogenase (NAD+): ALDH2.
  Indole-3-acetaldehyde <=> Indole-3-acetate. Indole-3-acetaldehyde + NAD+ + H2O <=> Indole-3-acetate + NADH + H+ (R02678, EC 1.2.1.3). Catalysed by aldehyde dehydrogenase (NAD+): ALDH2.
  L-Kynurenine <=> 4-(2-Aminophenyl)-2,4-dioxobutanoate. L-Kynurenine + 2-Oxoglutarate <=> 4-(2-Aminophenyl)-2,4-dioxobutanoate + L-Glutamate (R01956, EC 2.6.1.7). Catalysed by kynurenine---oxoglutarate transaminase / cysteine-S-conjugate beta-lyase / glutamine---phenylpyruvate transaminase: LPMP_331400.
  NAD+ <=> Nicotinamide. NAD+ + Histone N6-acetyl-L-lysine + H2O <=> Nicotinamide + Histone-L-lysine + O-Acetyl-ADP-ribose + H+ (R10633, EC 2.3.1.286). Catalysed by NAD-dependent protein deacetylase SIR2: SIR2 (LPMP_260210); NAD-dependent protein deacetylase/lipoamidase: LPMP_201820.
  NAD+ <=> Nicotinamide. NAD+ + Protein N6-acetyl-L-lysine + H2O <=> Nicotinamide + Protein lysine + O-Acetyl-ADP-ribose + H+ (R10634, EC 2.3.1.286). Catalysed by NAD-dependent protein deacetylase SIR2: SIR2; NAD-dependent protein deacetylase/lipoamidase: LPMP_201820.
  dGDP <=> dGMP. ATP + dGMP <=> ADP + dGDP (R02090, EC 2.7.4.8). Catalysed by guanylate kinase: LPMP_352350.
  dCDP <=> dCMP. ATP + dCMP <=> ADP + dCDP (R01665, EC 2.7.4.14). Catalysed by UMP-CMP kinase 2, mitochondrial: LPMP_010090.
  Ascorbate <=> Dehydroascorbate. Ascorbate + Hydrogen peroxide <=> Dehydroascorbate + 2 H2O (R00644, EC 1.11.1.11). Catalysed by L-ascorbate peroxidase: APX (LPMP_200320).
  Ascorbate <=> Monodehydroascorbate. 2 Ascorbate + Hydrogen peroxide <=> 2 Monodehydroascorbate + 2 H2O (R09540, EC 1.11.1.11). Catalysed by L-ascorbate peroxidase: APX.
  Pyridoxamine phosphate <=> Pyridoxamine. ATP + Pyridoxamine <=> ADP + Pyridoxamine phosphate (R02493, EC 2.7.1.35). Catalysed by pyridoxine kinase: LPMP_301300.
  Thymidine <=> dTMP. ATP + Thymidine <=> ADP + dTMP (R01567, EC 2.7.1.21). Catalysed by thymidine kinase: LPMP_211410.
  Thymidine <=> dTMP. dTMP + H2O <=> Thymidine + Orthophosphate (R01569, EC 3.1.3.89). Catalysed by 5'-deoxynucleotidase: LPMP_343990.
  3-Oxopimeloyl-CoA <=> Glutaryl-CoA. 3-Oxopimeloyl-CoA + CoA <=> Glutaryl-CoA + Acetyl-CoA (R05586, EC 2.3.1.16). Catalysed by acetyl-CoA acyltransferase: LPMP_230850, LPMP_311560.
  Tetrahydrobiopterin <=> Dihydrobiopterin. Dihydrobiopterin + NADH + H+ <=> Tetrahydrobiopterin + NAD+ (R01793, EC 1.5.1.34). Catalysed by dihydropteridine reductase: QDPR-1 (LPMP_204110).
  7,8-Dihydrobiopterin <=> Biopterin. 7,8-Dihydrobiopterin + NADP+ <=> Biopterin + NADPH + H+ (R12644, EC 1.5.1.33). Catalysed by pteridine reductase: PTR1 (LPMP_230300).
  Tetrahydrobiopterin <=> Dihydrobiopterin. Dihydrobiopterin + NADPH + H+ <=> Tetrahydrobiopterin + NADP+ (R01794, EC 1.5.1.34). Catalysed by dihydropteridine reductase: QDPR-1.
  Tetrahydrobiopterin <=> Biopterin. Tetrahydrobiopterin + 2 NADP+ <=> Biopterin + 2 NADPH + 2 H+ (R01812, EC 1.5.1.33). Catalysed by pteridine reductase: PTR1.
  Tetrahydrobiopterin <=> 4a-Hydroxytetrahydrobiopterin. L-Phenylalanine + Tetrahydrobiopterin + Oxygen <=> L-Tyrosine + 4a-Hydroxytetrahydrobiopterin (R07211, EC 1.14.16.1). Catalysed by phenylalanine-4-hydroxylase: PAH.
  4a-Hydroxytetrahydrobiopterin <=> Dihydrobiopterin. 4a-Hydroxytetrahydrobiopterin <=> Dihydrobiopterin + H2O (R04734, EC 4.2.1.96). Catalysed by 4a-hydroxytetrahydrobiopterin dehydratase: LPMP_110220.
  Tetrahydrobiopterin <=> 7,8-Dihydrobiopterin. Tetrahydrobiopterin + NADP+ <=> 7,8-Dihydrobiopterin + NADPH + H+ (R11765, EC 1.5.1.33). Catalysed by pteridine reductase: PTR1.
  Very-long-chain acyl-CoA <=> Very-long-chain trans-2,3-dehydroacyl-CoA. Very-long-chain acyl-CoA + NADP+ <=> Very-long-chain trans-2,3-dehydroacyl-CoA + NADPH + H+ (R10828, EC 1.3.1.93). Catalysed by very-long-chain enoyl-CoA reductase: ENCR (LPMP_251850).
  Sphinganine 1-phosphate <=> Ethanolamine phosphate. Sphinganine 1-phosphate <=> Ethanolamine phosphate + Hexadecanal (R02464, EC 4.1.2.27). Catalysed by sphinganine-1-phosphate aldolase: SPL.
  Propanoate <=> Propanoyl-CoA. ATP + Propanoate + CoA <=> AMP + Diphosphate + Propanoyl-CoA (R00925, EC 6.2.1.1). Catalysed by acetyl-CoA synthetase: LPMP_230580.
  D-myo-Inositol 1,4,5-trisphosphate <=> 1D-myo-Inositol 1,4-bisphosphate. D-myo-Inositol 1,4,5-trisphosphate + H2O <=> 1D-myo-Inositol 1,4-bisphosphate + Orthophosphate (R03394, EC 3.1.3.56). Catalysed by inositol polyphosphate 5-phosphatase INPP5A: LPMP_111020.
  1D-myo-Inositol 1,4-bisphosphate <=> myo-Inositol 4-phosphate. 1D-myo-Inositol 1,4-bisphosphate + H2O <=> myo-Inositol 4-phosphate + Orthophosphate (R03393, EC 3.1.3.57). Catalysed by inositol polyphosphate 1-phosphatase: LPMP_312790.
  4-Aminobutyraldehyde <=> 4-Aminobutanoate. 4-Aminobutyraldehyde + NADP+ + H2O <=> 4-Aminobutanoate + NADPH + H+ (R01986, EC 1.2.1.3). Catalysed by aldehyde dehydrogenase (NAD+): ALDH2.
  4-Aminobutyraldehyde <=> 4-Aminobutanoate. 4-Aminobutyraldehyde + NAD+ + H2O <=> 4-Aminobutanoate + NADH + H+ (R02549, EC 1.2.1.3). Catalysed by aldehyde dehydrogenase (NAD+): ALDH2.
  alpha-D-Galactose 1-phosphate <=> UDP-alpha-D-galactose. UTP + alpha-D-Galactose 1-phosphate <=> Diphosphate + UDP-alpha-D-galactose (R00502, EC 2.7.7.64). Catalysed by UDP-sugar pyrophosphorylase: USP.
  Raffinose <=> Melibiose. Raffinose + H2O <=> Melibiose + D-Fructose (R02410, EC 3.2.1.26). Catalysed by beta-fructofuranosidase: LPMP_272370.
  Stachyose <=> D-Gal alpha 1->6D-Gal alpha 1->6D-Glucose. Stachyose + H2O <=> D-Gal alpha 1->6D-Gal alpha 1->6D-Glucose + D-Fructose (R03635, EC 3.2.1.26). Catalysed by beta-fructofuranosidase: LPMP_272370.
  sn-Glycerol 3-phosphate <=> Glycerone phosphate. sn-Glycerol 3-phosphate + NAD+ <=> Glycerone phosphate + NADH + H+ (R00842, EC 1.1.1.8). Catalysed by glycerol-3-phosphate dehydrogenase (NAD+): GPD (LPMP_100470).
  Acylglycerone phosphate <=> O-Alkylglycerone phosphate. Acylglycerone phosphate + Long-chain alcohol <=> O-Alkylglycerone phosphate + Long-chain acid anion (R04311, EC 2.5.1.26). Catalysed by alkyldihydroxyacetonephosphate synthase: ADS1 (LPMP_300130).
  2-Acetyl-1-alkyl-sn-glycero-3-phosphocholine <=> 1-Organyl-2-lyso-sn-glycero-3-phosphocholine. 2-Acetyl-1-alkyl-sn-glycero-3-phosphocholine + H2O <=> 1-Organyl-2-lyso-sn-glycero-3-phosphocholine + Acetate (R04452, EC 3.1.1.47). Catalysed by platelet-activating factor acetylhydrolase: LPMP_342870.
  1,2-Diacyl-sn-glycerol <=> Phosphatidate. ATP + 1,2-Diacyl-sn-glycerol <=> ADP + Phosphatidate (R02240, EC 2.7.1.107). Catalysed by diacylglycerol kinase (ATP): LPMP_345200.
  3-(Methylthio)propanoate <=> 1,2-Dihydroxy-5-(methylthio)pent-1-en-3-one. 1,2-Dihydroxy-5-(methylthio)pent-1-en-3-one + Oxygen <=> 3-(Methylthio)propanoate + Formate + CO (R07363, EC 1.13.11.53). Catalysed by 1,2-dihydroxy-3-keto-5-methylthiopentene dioxygenase: LPMP_205150.
  1-Acylglycerol <=> 1,2-Diacyl-sn-glycerol. Acyl-CoA + 1-Acylglycerol <=> CoA + 1,2-Diacyl-sn-glycerol (R03755, EC 2.3.1.22). Catalysed by 2-acylglycerol O-acyltransferase 2: LPMP_251690.
  1-Acylglycerol <=> 1,2-Diacyl-sn-glycerol. 2,3-Dehydroacyl-CoA + 1-Acylglycerol <=> CoA + 1,2-Diacyl-sn-glycerol (R03756, EC 2.3.1.22). Catalysed by 2-acylglycerol O-acyltransferase 2: LPMP_251690.
  D-Glucose 6-phosphate <=> D-Glucose. ATP + D-Glucose <=> ADP + D-Glucose 6-phosphate (R00299, EC 2.7.1.1). Catalysed by hexokinase: LPMP_210280.
  D-Glucose 6-phosphate <=> D-Fructose 6-phosphate (R00771, EC 5.3.1.9). Catalysed by glucose-6-phosphate isomerase: PGI.
  Cys-Gly <=> Glycine + L-Cysteine. Cys-Gly + H2O <=> L-Cysteine + Glycine (R00899, EC 3.4.11.1). Catalysed by leucyl aminopeptidase: LAP (LPMP_231080).
  R-S-Cysteinylglycine <=> S-Substituted L-cysteine. R-S-Cysteinylglycine + H2O <=> S-Substituted L-cysteine + Glycine (R04951, EC 3.4.11.1). Catalysed by leucyl aminopeptidase: LAP.
  L-Asparagine <=> L-Aspartate. ATP + L-Aspartate + Ammonia <=> AMP + Diphosphate + L-Asparagine (R00483, EC 6.3.1.1). Catalysed by aspartate--ammonia ligase: LPMP_260810.
  L-Asparagine <=> L-Aspartate. L-Asparagine + H2O <=> L-Aspartate + Ammonia (R00485, EC 3.5.1.1). Catalysed by L-asparaginase: LPMP_354540.
  IDP <=> IMP. IDP + H2O <=> IMP + Orthophosphate (R00961, EC 3.6.1.6). Catalysed by ectonucleoside triphosphate diphosphohydrolase 5/6: LPMP_150030.
  ITP <=> IDP. ATP + IDP <=> ADP + ITP (R00722, EC 2.7.4.6). Catalysed by nucleoside-diphosphate kinase: LPMP_323100, LPMP_323110, LPMP_343740.
  Dolichyl phosphate D-mannose <=> GDP-mannose + Dolichyl phosphate. GDP-mannose + Dolichyl phosphate <=> GDP + Dolichyl phosphate D-mannose (R01009, EC 2.4.1.83). Catalysed by dolichol-phosphate mannosyltransferase: DPMS (LPMP_350210).
  D-Arabinose <=> alpha-D-Arabinopyranose 1-phosphate. ATP + D-Arabinose <=> ADP + alpha-D-Arabinopyranose 1-phosphate (R12824, EC 2.7.1.-). Catalysed by arabinokinase / fucokinase / arabinose-1-phosphate guanylyltransferase / fucose-1-phosphate guanylyltransferase: LPMP_160480.
  alpha-D-Arabinopyranose 1-phosphate <=> GDP-D-arabinopyranose. GTP + alpha-D-Arabinopyranose 1-phosphate <=> Diphosphate + GDP-D-arabinopyranose (R12825, EC 2.7.7.-). Catalysed by arabinokinase / fucokinase / arabinose-1-phosphate guanylyltransferase / fucose-1-phosphate guanylyltransferase: LPMP_160480.
  alpha-D-Xylose 1-phosphate <=> UDP-D-xylose. UTP + alpha-D-Xylose 1-phosphate <=> Diphosphate + UDP-D-xylose (R01471, EC 2.7.7.64). Catalysed by UDP-sugar pyrophosphorylase: USP.
  Deoxycytidine <=> dCMP. dCMP + H2O <=> Deoxycytidine + Orthophosphate (R01664, EC 3.1.3.89). Catalysed by 5'-deoxynucleotidase: LPMP_343990.
  Glutathionylspermidine <=> Spermidine + Glutathione. ATP + Glutathione + Spermidine <=> ADP + Orthophosphate + Glutathionylspermidine (R01917, EC 6.3.1.9). Catalysed by trypanothione synthetase/amidase: TRYS (LPMP_271850).
  Glutathionylspermidine <=> Spermidine + Glutathione. Glutathionylspermidine + H2O <=> Glutathione + Spermidine (R01918, EC 3.5.1.-). Catalysed by trypanothione synthetase/amidase: TRYS.
  D-Glucosamine <=> D-Glucosamine 6-phosphate. ATP + D-Glucosamine <=> ADP + D-Glucosamine 6-phosphate (R01961, EC 2.7.1.1). Catalysed by hexokinase: LPMP_210280.
  Imidazole-4-acetaldehyde <=> Imidazole-4-acetate. Imidazole-4-acetaldehyde + NAD+ + H2O <=> Imidazole-4-acetate + NADH + H+ (R04065, EC 1.2.1.3). Catalysed by aldehyde dehydrogenase (NAD+): ALDH2.
  Prostaglandin F2alpha <=> Prostaglandin H2. Prostaglandin H2 + NADPH + H+ <=> Prostaglandin F2alpha + NADP+ (R02264, EC 1.1.1.-). Catalysed by 9,11-endoperoxide prostaglandin H2 reductase: LPMP_320490.
  Nicotinamide D-ribonucleotide <=> NAD+. ATP + Nicotinamide D-ribonucleotide <=> Diphosphate + NAD+ (R00137, EC 2.7.7.1, 2.7.7.18). Catalysed by nicotinamide mononucleotide adenylyltransferase: LPMP_171300.
  Deoxycytidine <=> Deoxyuridine. Deoxycytidine + H2O <=> Deoxyuridine + Ammonia (R02485, EC 3.5.4.5). Catalysed by cytidine deaminase: LPMP_170320.
  Deoxyuridine <=> dUMP. ATP + Deoxyuridine <=> ADP + dUMP (R02099, EC 2.7.1.21). Catalysed by thymidine kinase: LPMP_211410.
  Deoxyuridine <=> dUMP. dUMP + H2O <=> Deoxyuridine + Orthophosphate (R02102, EC 3.1.3.89). Catalysed by 5'-deoxynucleotidase: LPMP_343990.
  beta-D-Fructose 6-phosphate <=> alpha-D-Glucose 6-phosphate. alpha-D-Glucose 6-phosphate <=> beta-D-Fructose 6-phosphate (R02740, EC 5.3.1.9). Catalysed by glucose-6-phosphate isomerase: PGI.
  3-Oxoacyl-[acyl-carrier protein] <=> (3R)-3-Hydroxyacyl-[acyl-carrier protein]. (3R)-3-Hydroxyacyl-[acyl-carrier protein] + NADP+ <=> 3-Oxoacyl-[acyl-carrier protein] + NADPH + H+ (R02767, EC 1.1.1.100). Catalysed by 3-oxoacyl-[acyl-carrier protein] reductase: KAR1.
  4-Trimethylammoniobutanal <=> 4-Trimethylammoniobutanoate. 4-Trimethylammoniobutanal + NAD+ + H2O <=> 4-Trimethylammoniobutanoate + NADH + H+ (R03283, EC 1.2.1.3). Catalysed by aldehyde dehydrogenase (NAD+): ALDH2.
  Carbamate <=> Carbamoyl phosphate. ATP + Carbamate <=> ADP + Carbamoyl phosphate (R01395, EC 6.3.5.5). Catalysed by carbamoyl-phosphate synthase: LPMP_160580.
  Hydrogen selenide <=> Selenophosphoric acid. ATP + Hydrogen selenide + H2O <=> AMP + Selenophosphoric acid + Orthophosphate (R03595, EC 2.7.9.3). Catalysed by selenide, water dikinase: LPMP_355540.
  Glutaminyl-tRNA <=> L-Glutamine. ATP + L-Glutamine + tRNA(Gln) <=> AMP + Diphosphate + Glutaminyl-tRNA (R03652, EC 6.1.1.18). Catalysed by glutaminyl-tRNA synthetase: LPMP_151390.
  Glutathionylspermidine <=> Trypanothione. ATP + Glutathionylspermidine + Glutathione <=> ADP + Orthophosphate + Trypanothione (R03822, EC 6.3.1.9). Catalysed by trypanothione synthetase/amidase: TRYS.
  Trypanothione <=> Trypanothione disulfide. Trypanothione + NADP+ <=> Trypanothione disulfide + NADPH + H+ (R03821, EC 1.8.1.12). Catalysed by trypanothione-disulfide reductase: TRYR (LPMP_050340).
  Tryparedoxin <=> Tryparedoxin disulfide. Tryparedoxin + ROOH <=> Tryparedoxin disulfide + H2O + ROH (R08360, EC 1.11.1.-). Catalysed by cytosolic tryparedoxin peroxidase, trypanosomatid typical 2-Cys peroxiredoxin: LPMP_151050, LPMP_151070; mitochondrial tryparedoxin peroxidase, trypanosomatid typical 2-Cys peroxiredoxin: LPMP_230050; glutathione peroxidase-type tryparedoxin peroxidase: LPMP_260790, LPMP_260800.
  Tryparedoxin <=> Tryparedoxin disulfide. 2'-Deoxyribonucleoside diphosphate + Tryparedoxin disulfide + H2O <=> Ribonucleoside diphosphate + Tryparedoxin (R08363, EC 1.17.4.1). Catalysed by ribonucleoside-diphosphate reductase subunit M1: LPMP_280950; ribonucleoside-diphosphate reductase subunit M2: LPMP_221170, LPMP_272050.
  3-Hydroxyisovaleryl-CoA <=> 3-Methylcrotonyl-CoA. 3-Hydroxyisovaleryl-CoA <=> 3-Methylcrotonyl-CoA + H2O (R04137, EC 4.2.1.17). Catalysed by enoyl-CoA hydratase: LPMP_292330.
  (2S,3S)-3-Hydroxy-2-methylbutanoyl-CoA <=> 2-Methylacetoacetyl-CoA. (2S,3S)-3-Hydroxy-2-methylbutanoyl-CoA + NAD+ <=> 2-Methylacetoacetyl-CoA + NADH + H+ (R04203, EC 1.1.1.35). Catalysed by 3-hydroxyacyl-CoA dehydrogenase: LPMP_351170.
  (2S,3S)-3-Hydroxy-2-methylbutanoyl-CoA <=> 2-Methylbut-2-enoyl-CoA. (2S,3S)-3-Hydroxy-2-methylbutanoyl-CoA <=> 2-Methylbut-2-enoyl-CoA + H2O (R04204, EC 4.2.1.17). Catalysed by enoyl-CoA hydratase: LPMP_292330.
  2-Aminoethylphosphonate <=> CMP-2-aminoethylphosphonate. CTP + 2-Aminoethylphosphonate <=> Diphosphate + CMP-2-aminoethylphosphonate (R04247, EC 2.7.7.14). Catalysed by ethanolamine-phosphate cytidylyltransferase: LPMP_320950.
  5-Hydroxyindoleacetaldehyde <=> 5-Hydroxyindoleacetate. 5-Hydroxyindoleacetaldehyde + NAD+ + H2O <=> 5-Hydroxyindoleacetate + H+ + NADH (R04903, EC 1.2.1.3). Catalysed by aldehyde dehydrogenase (NAD+): ALDH2.
  5-Hydroxykynurenamine <=> 5-Hydroxykynurenine. 5-Hydroxykynurenamine + CO2 <=> 5-Hydroxykynurenine (R04909, EC 4.1.1.28). Catalysed by aromatic-L-amino-acid/L-tryptophan decarboxylase: LPMP_302430.
  Se-Methyl-L-selenocysteine <=> Methaneselenol. Se-Methyl-L-selenocysteine + H2O <=> Pyruvate + Ammonia + Methaneselenol (R09366, EC 4.4.1.13). Catalysed by kynurenine---oxoglutarate transaminase / cysteine-S-conjugate beta-lyase / glutamine---phenylpyruvate transaminase: LPMP_331400.
  L-Selenocystathionine <=> Selenohomocysteine. L-Selenocystathionine + H2O <=> Selenohomocysteine + Ammonia + Pyruvate (R04941, EC 4.4.1.13). Catalysed by kynurenine---oxoglutarate transaminase / cysteine-S-conjugate beta-lyase / glutamine---phenylpyruvate transaminase: LPMP_331400.
  L-Selenomethionine <=> Selenomethionyl-tRNA(Met). ATP + L-Selenomethionine + tRNA(Met) <=> AMP + Diphosphate + Selenomethionyl-tRNA(Met) (R04773, EC 6.1.1.10). Catalysed by methionyl-tRNA synthetase: METRS (LPMP_210870).
  trans-3-Chloroacrylic acid <=> trans-3-Chloroallyl aldehyde. trans-3-Chloroallyl aldehyde + H2O <=> trans-3-Chloroacrylic acid + 2 H+ (R05237, EC 1.2.1.3). Catalysed by aldehyde dehydrogenase (NAD+): ALDH2.
  cis-3-Chloroacrylic acid <=> cis-3-Chloroallyl aldehyde. cis-3-Chloroallyl aldehyde + H2O <=> cis-3-Chloroacrylic acid + 2 H+ (R05238, EC 1.2.1.3). Catalysed by aldehyde dehydrogenase (NAD+): ALDH2.
  Chloroacetic acid <=> Chloroacetaldehyde. Chloroacetaldehyde + NAD+ + H2O <=> Chloroacetic acid + NADH + H+ (R05286, EC 1.2.1.3). Catalysed by aldehyde dehydrogenase (NAD+): ALDH2.
  Glutathionylspermidine <=> Trypanothione. Trypanothione + H2O <=> Glutathione + Glutathionylspermidine (R08350, EC 3.5.1.-). Catalysed by trypanothione synthetase/amidase: TRYS.
  (S)-2-Aminobutanoate <=> gamma-L-Glutamyl-L-2-aminobutyrate. ATP + L-Glutamate + (S)-2-Aminobutanoate <=> ADP + Orthophosphate + gamma-L-Glutamyl-L-2-aminobutyrate (R10993, EC 6.3.2.2). Catalysed by glutamate---cysteine ligase catalytic subunit: GSH1.
  gamma-L-Glutamyl-L-2-aminobutyrate <=> Ophthalmate. ATP + gamma-L-Glutamyl-L-2-aminobutyrate + Glycine <=> ADP + Orthophosphate + Ophthalmate (R10994, EC 6.3.2.3). Catalysed by glutathione synthase: LPMP_140880.
  Acyl-[acyl-carrier protein] + Malonyl-[acyl-carrier protein] <=> 3-Oxoacyl-[acyl-carrier protein] + CO2 + Acyl-carrier protein (R02768, EC 2.3.1.179). Catalysed by 3-oxoacyl-[acyl-carrier-protein] synthase II: LPMP_332840.

## Other genes on the map
  RISP (LPMP_341390): ubiquinol-cytochrome c reductase iron-sulfur subunit [K00411; EC 7.1.1.8]
  LPMP_070080: cytochrome c1, heme protein, mitochondrial precursor, putative [K00413]
  LPMP_251200: ATPase beta subunit, putative [K02133; EC 7.1.2.2]
  LPMP_203390: vacuolar ATP synthase catalytic subunit A, putative [K02145; EC 7.1.2.2]
  LPMP_230370: (H+)-ATPase G subunit, putative [K02152]
  LPMP_320980: vacuolar proton-ATPase-like protein, putative [K02154]
  LPMP_281240: vacuolar type h+ ATPase subunit, putative [K02155]
  COX6 (LPMP_212030): cytochrome c oxidase subunit 6b [K02267]
  ACP (LPMP_270280): NADH dehydrogenase (ubiquinone) 1 alpha/beta subcomplex 1, acyl-carrier protein [K03955]
  GPI8 (LPMP_180350): GPI-anchor transamidase subunit K [K05290]
  LPMP_161280: cytochrome c, putative [K08738]
  LPMP_191200: glycerol uptake protein, putative [K25162]

Name of this pathway: Metabolic pathways - Leishmania panamensis
KEGG pathway lpan01100

## Modules complete in this genome
  Cysteine biosynthesis, serine => cysteine (M00021)
  Adenine ribonucleotide biosynthesis, IMP => ADP,ATP (M00049)
  Pyrimidine ribonucleotide biosynthesis, UMP => UDP/UTP,CDP/CTP (M00052)
  Polyamine biosynthesis, arginine => ornithine => putrescine (M00134)
  Deoxyribonucleotide biosynthesis, ADP/GDP/CDP/UDP => dATP/dGTP/dCTP/dUTP (M00053)
  Methionine salvage pathway (M00034)
  beta-Oxidation, acyl-CoA synthesis (M00086)
  C1-unit interconversion, eukaryotes (M00141)
  Citrate cycle, first carbon oxidation, oxaloacetate => 2-oxoglutarate (M00010)
  Glycolysis, core module involving three-carbon compounds (M00002)
  Gluconeogenesis, oxaloacetate => fructose-6P (M00003)
  Glycolysis (Embden-Meyerhof pathway), glucose => pyruvate (M00001)
  Pentose phosphate pathway, non-oxidative phase, fructose-6P => ribose-5P (M00007)
  Proline biosynthesis, glutamate => proline (M00015)
  UDP-Glc biosynthesis, Glc => UDP-Glc (M00549)
  Glycine cleavage system (M00621)
  Pyruvate oxidation, pyruvate => acetyl-CoA (M00307)
  beta-Oxidation (M00087)
  UDP-GlcNAc biosynthesis, eukaryotes, Fru-6P => UDP-GlcNAc (M00892)
  Pyrimidine deoxyribonucleotide biosynthesis, UDP => dTTP (M00938)
  UDP-Galf biosynthesis, UDP-Glc => UDP-Galf (M01004)
  GDP-Man biosynthesis, Man => GDP-Man (M01015)
  GDP-L-Fuc biosynthesis, L-Fuc => GDP-L-Fuc (M01001)
  GDP-Man biosynthesis, Fru-6P => GDP-Man (M01000)
